Pyruvate metabolism in an organism or community that the file does not name
Subsystem of Model Exported from COBRA Toolbox (anvasquezre/cobrapy_pipeline), a genome-scale metabolic model of an organism or community that the file does not name. It holds 6 reactions.
The model file names no subsystems; reactions are grouped by the subsystem or pathway that their identifiers have in BiGG, VMH, KEGG or MetaCyc, so a group may be only a fragment of its pathway.

1. D-lactate dehydrogenase, EC 1.1.1.28
   D-Lactate + NAD+ <-> H+ + NADH + Pyruvate  (cytoplasm)

2. Pyruvate formate lyase, EC 2.3.1.54
   CoA + Pyruvate <-> Acetyl-CoA + Formate  (cytoplasm)

3. Phosphotransacetylase, EC 2.3.1.8
   Acetyl-CoA + Phosphate <-> Acetyl phosphate + CoA  (cytoplasm)

4. Acetate kinase, EC 2.7.2.1
   Acetate + ATP <-> Acetyl phosphate + ADP  (cytoplasm)

5. Acetaldehyde dehydrogenase (acetylating), EC 1.2.1.10
   Acetaldehyde + CoA + NAD+ <-> Acetyl-CoA + H+ + NADH  (cytoplasm)

6. Alcohol dehydrogenase (ethanol), EC 1.1.1.1
   Ethanol + NAD+ <-> Acetaldehyde + H+ + NADH  (cytoplasm)